Generated by homology with MetaCyc database (JunGeng/Microbiota-D3), a genome-scale metabolic model of Dorea formicigenerans ATCC 27755: subsystems with one or two reactions (part 4 of 4)

adenosylcobinamide-GDP biosynthesis from cobyrinate a,c-diamide
- 4 ATP + adenosyl-cob(III)yrinate a,c-diamide + 4 L-glutamine + 4 H2O => 4 ADP + adenosylcobyrate + 4 L-glutamate + 4 H+ + 4 phosphate in the system. adenosyl-cobyrate synthase;adenosyl-cobyric acid synthase (EC 6.3.5.10), encoded by NQ560_RS10470.
- ATP + adenosylcobyrate + (R)-1-amino-2-propanol O-2-phosphate => adenosyl-cobinamide phosphate + ADP + H+ + phosphate in the system. adenosylcobinamide-phosphate synthase (EC 6.3.1.10), encoded by WP_154104233.1.

adenosylcobinamideGDP salvage from cobinamide II
- ATP + adenosylcobyrate + (R)-1-amino-2-propanol O-2-phosphate => adenosyl-cobinamide phosphate + ADP + H+ + phosphate in the system. adenosylcobinamide-phosphate synthase (EC 6.3.1.10), encoded by WP_154104233.1.

superpathway of adenosylcobalamin salvage from cobinamide II
- ATP + adenosylcobyrate + (R)-1-amino-2-propanol O-2-phosphate => adenosyl-cobinamide phosphate + ADP + H+ + phosphate in the system. adenosylcobinamide-phosphate synthase (EC 6.3.1.10), encoded by WP_154104233.1.

methanogenesis from methylamine
- coenzyme M + Methylated-MtmC-Proteins => methyl-CoM + MtmC-Proteins + H+ in the system. methylated MtmC protein:CoM methyltransferase (EC 2.1.1.247), encoded by NQ560_RS10595 or NQ560_RS05260.

cis-zeatin biosynthesis
- dimethylallyl diphosphate + 16S -rRNA adenine => 2-methylthio-N-dimethylallyladenosine37 in tRNA + diphosphate in the system. tRNA dimethylallyltransferase (EC 2.5.1.75), encoded by miaA.

indole-3-acetate activation I
- indole-3-acetyl-L-alanine + H2O => (indol-3-yl)acetate + L-alanine in the system. indole-3-acetyl-L-alanine hydrolase, encoded by NQ560_RS10230 or NQ560_RS03875.

L-valine degradation I
- 3-methyl-2-oxobutanoate + CoA + NAD+ => CO2 + isobutanoyl-CoA + NADH in the system. 3-methyl-2-oxobutanoate dehydrogenase;2-oxoisovalerate dehydrogenase (EC 1.2.1.25), encoded by lpdA.

NAD/NADP-NADH/NADPH cytosolic interconversion (yeast)
- NADP+ + D-threo-isocitrate <=> 2-oxoglutarate + CO2 + NADPH in the system. isocitrate dehydrogenase;NADP-dependent isocitrate dehydrogenase;NADP+-dependent isocitrate dehydrogenase (EC 1.1.1.42), encoded by NQ560_RS07980.
- ATP + NAD+ => ADP + NADP+ + H+ in the system. NAD kinase;NAD(+) kinase (EC 2.7.1.23), encoded by NQ560_RS08475.

L-homomethionine biosynthesis
- 5-(methylsulfanyl)-2-oxopentanoate + Amino-Acids-20 <=> 2-Oxo-carboxylates + L-homomethionine in the system. 2-oxo-5-methylthiopentanoate aminotransferase, encoded by NQ560_RS06380.

L-leucine degradation I
- 4-methyl-2-oxopentanoate + CoA + NAD+ => CO2 + isovaleryl-CoA + NADH in the system. 4-methyl-2-oxopentanoate dehydrogenase (EC 1.2.1.25), encoded by lpdA.

2-methylcitrate cycle I
- oxaloacetate + propanoyl-CoA + H2O <=> CoA + (2S,3S)-2-methylcitrate + H+ in the system. 2-methylcitrate synthase (EC 2.3.3.5), encoded by NQ560_RS00480.

2-methylcitrate cycle II
- oxaloacetate + propanoyl-CoA + H2O <=> CoA + (2S,3S)-2-methylcitrate + H+ in the system. 2-methylcitrate synthase (EC 2.3.3.5), encoded by NQ560_RS00480.

L-lysine biosynthesis IV
- 2-oxoglutarate + L-2-aminoadipate <=> 2-oxoadipate + L-glutamate in the system. 2-aminoadipatee:2-oxoglutarate aminotransferase;2-aminoadipate-2-oxoglutarate aminotransferase;L-2-aminoadipate aminotransferase;alpha-aminoadipate aminotransferase (EC 2.6.1.39), encoded by pdxR.

L-lysine degradation II (L-pipecolate pathway)
- 2-oxoglutarate + L-2-aminoadipate <=> 2-oxoadipate + L-glutamate in the system. 2-aminoadipatee:2-oxoglutarate aminotransferase;2-aminoadipate-2-oxoglutarate aminotransferase;L-2-aminoadipate aminotransferase;alpha-aminoadipate aminotransferase (EC 2.6.1.39), encoded by pdxR.

L-lysine degradation V
- 2-oxoglutarate + L-2-aminoadipate <=> 2-oxoadipate + L-glutamate in the system. 2-aminoadipatee:2-oxoglutarate aminotransferase;2-aminoadipate-2-oxoglutarate aminotransferase;L-2-aminoadipate aminotransferase;alpha-aminoadipate aminotransferase (EC 2.6.1.39), encoded by pdxR.

L-lysine degradation XI (mammalian)
- 2-oxoglutarate + L-2-aminoadipate <=> 2-oxoadipate + L-glutamate in the system. 2-aminoadipatee:2-oxoglutarate aminotransferase;2-aminoadipate-2-oxoglutarate aminotransferase;L-2-aminoadipate aminotransferase;alpha-aminoadipate aminotransferase (EC 2.6.1.39), encoded by pdxR.

fructose degradation
- ATP + beta-D-fructofuranose 1-phosphate => ADP + beta-D-fructose 1,6-bisphosphate + H+ in the system. 1-phosphofructokinase (EC 2.7.1.56), encoded by pfkB.

linezolid resistance
- 23S-rRNA-adenine-2503 + 2 Reduced-2Fe-2S-Ferredoxins + 2 S-Adenosyl-L-methionine => 23S-rRNA-8-methyladenine2503 + S-adenosyl-L-homocysteine + 5'-deoxyadenosine + L-methionine + 2 Oxidized-2Fe-2S-Ferredoxins in the system. 23S rRNA (adenine2503-C8)-methyltransferase (EC 2.1.1.224), encoded by rlmN.

L-glutamate biosynthesis I
- 2-oxoglutarate + L-glutamine + NADPH + H+ => 2 L-glutamate + NADP+ in the system. L-glutamate:NADP+ oxidoreductase (transaminating);glutamate synthase (EC 1.4.1.13), encoded by gltA.

L-glutamine degradation II
- 2-oxoglutarate + L-glutamine + NADPH + H+ => 2 L-glutamate + NADP+ in the system. L-glutamate:NADP+ oxidoreductase (transaminating);glutamate synthase (EC 1.4.1.13), encoded by gltA.

ATP biosynthesis
- ATP + H2O <=> ADP + H+ + phosphate in the system. ATP synthase;H+-translocating V-ATPase;ATP hydrolase (EC 7.1.2.2), encoded by atpA or atpG or NQ560_RS14470 or atpD.

adenosylcobalamin salvage from cobalamin
- 2 CPD-20904 + Reduced-Flavoproteins => 2 CPD-20905 + Oxidized-Flavoproteins + 2 H+ in the system. cob(II)alamin reductase, encoded by rsxC.

cobalamin salvage (eukaryotic)
- 2 CPD-20904 + Reduced-Flavoproteins => 2 CPD-20905 + Oxidized-Flavoproteins + 2 H+ in the system. cob(II)alamin reductase, encoded by rsxC.

5-methoxy-6-methylbenzimidazolyl adenosylcobamide biosynthesis from adenosylcobinamide-GDP
- 5-methoxy-6-methylbenzimidazole + beta-nicotinate D-ribonucleotide => 5-methoxy-6-methylbenzimidazole ribotide phosphate + nicotinate + H+ in the system. nicotinate-nucleotide--5-methoxy-6-methylbenzimidazole phosphoribosyltransferase (EC 2.4.2.21), encoded by cobT. PMID 26246619.

tabtoxinine-beta-lactam biosynthesis
- beta-tabtoxin + H2O => tabtoxinine-beta-lactam + L-threonine in the system. beta-tabtoxin peptidase, encoded by NQ560_RS11200 or NQ560_RS04925. PMID 22994681.

methylglyoxal degradation IV
- methylglyoxal + NADPH + H+ => (S)-lactaldehyde + NADP+ in the system. NADPH-dependent methylglyoxal reductase;methylglyoxal reductase (NADPH-dependent) (EC 1.1.1.283), encoded by NQ560_RS06750.

methylglyoxal degradation V
- methylglyoxal + NADPH + H+ => (S)-lactaldehyde + NADP+ in the system. NADPH-dependent methylglyoxal reductase;methylglyoxal reductase (NADPH-dependent) (EC 1.1.1.283), encoded by NQ560_RS06750.

phosalacine biosynthesis
- acetyl-CoA + demethyl-L-phosphinothricin => CoA + N-acetyldemethyl-L-phosphinothricin + H+ in the system. demethyl-phosphinothricin N-acetyltransferase (EC 2.3.1.183), encoded by NQ560_RS13460. PMID 19516340.
- phosphonoformate + CTP => CMP-5'-phosphonoformate + diphosphate in the system. phosphonoformate--CTP cytidylyltransferase (EC 2.7.7.93), encoded by NQ560_RS04015. PMID 19516340.

phosphinothricin tripeptide biosynthesis
- acetyl-CoA + demethyl-L-phosphinothricin => CoA + N-acetyldemethyl-L-phosphinothricin + H+ in the system. demethyl-phosphinothricin N-acetyltransferase (EC 2.3.1.183), encoded by NQ560_RS13460. PMID 19516340.
- phosphonoformate + CTP => CMP-5'-phosphonoformate + diphosphate in the system. phosphonoformate--CTP cytidylyltransferase (EC 2.7.7.93), encoded by NQ560_RS04015. PMID 19516340.

L-phenylalanine degradation IV (mammalian, via side chain)
- ATP + CoA + phenylacetate => AMP + phenylacetyl-CoA + diphosphate in the system. phenylacetate-CoA ligase;phenylacetyl-CoA ligase (EC 6.2.1.30), encoded by NQ560_RS09910 or NQ560_RS10205.

penicillin G and penicillin V biosynthesis
- ATP + CoA + phenylacetate => AMP + phenylacetyl-CoA + diphosphate in the system. phenylacetate-CoA ligase;phenylacetyl-CoA ligase (EC 6.2.1.30), encoded by NQ560_RS09910 or NQ560_RS10205.

phenylacetate degradation I (aerobic)
- ATP + CoA + phenylacetate => AMP + phenylacetyl-CoA + diphosphate in the system. phenylacetate-CoA ligase;phenylacetyl-CoA ligase (EC 6.2.1.30), encoded by NQ560_RS09910 or NQ560_RS10205.

phenylacetate degradation II (anaerobic)
- ATP + CoA + phenylacetate => AMP + phenylacetyl-CoA + diphosphate in the system. phenylacetate-CoA ligase;phenylacetyl-CoA ligase (EC 6.2.1.30), encoded by NQ560_RS09910 or NQ560_RS10205.

NADH to dimethyl sulfoxide electron transfer
- dimethyl sulfoxide + MQH2 => dimethyl sulfide + Menaquinones + H2O in the system. dimethyl sulfoxide reductase (EC 1.8.5.3), encoded by NQ560_RS07165 or NQ560_RS10395.

formate to dimethyl sulfoxide electron transfer
- dimethyl sulfoxide + MQH2 => dimethyl sulfide + Menaquinones + H2O in the system. dimethyl sulfoxide reductase (EC 1.8.5.3), encoded by NQ560_RS07165 or NQ560_RS10395.

hydrogen to dimethyl sulfoxide electron transfer
- dimethyl sulfoxide + MQH2 => dimethyl sulfide + Menaquinones + H2O in the system. dimethyl sulfoxide reductase (EC 1.8.5.3), encoded by NQ560_RS07165 or NQ560_RS10395.

alginate biosynthesis II (bacterial)
- =>. acetyl donor transporter, encoded by NQ560_RS04305 or NQ560_RS05835 or NQ560_RS13610.

jasmonoyl-L-isoleucine inactivation
- (+)-7-epi-12-hydroxyjasmonoyl-L-isoleucine + H2O => cis-tuberonic acid + L-isoleucine in the system. 12-hydroxyjasmonoyl-L-isoleucine hydrolase (EC 3.5.1.127), encoded by NQ560_RS10230 or NQ560_RS03875.

L-isoleucine degradation I
- (S)-3-methyl-2-oxopentanoate + CoA + NAD+ <=> 2-methylbutanoyl-CoA + CO2 + NADH in the system. 2-keto-3-methyl-valerate dehydrogenase;3-methyl-2-oxopentanoate dehydrogenase (EC 1.2.1.25), encoded by lpdA.

1,4-dichlorobenzene degradation
- 2,5-dichloro-cis,cis-muconate + H+ => 2-chloro-2-(4-chloro-5-oxo-2H-furan-2-yl)acetate in the system. 2,4-dichloro-cis,cis-muconate dehalogenase;2,5-dichloro-cis,cis-muconate cycloisomerase (EC 5.5.1.11), encoded by NQ560_RS08360.

poly(ribitol phosphate) wall teichoic acid biosynthesis I (B. subtilis)
- ditrans,octacis-undecaprenyldiphospho-[(N-acetyl-beta-D-glucosaminyl)-(1,4)-]-N-acetyl-alpha-D-muramoyl-L-alanyl-gamma-D-glutamyl-meso-2,6-diaminopimeloyl-D-alanyl-D-alanine + 4-O-[4-O-(D-alanyl)-2-O-(beta-D-glucosyl)-ribityl]n-(ribityl)-(2R)-glycerophospho]-N-acetyl-beta-D-mannosaminyl-(1->4)-N-acetyl-alpha-D-glucosaminyl-diphospho-ditrans,octacis-undecaprenol + H2O => di-trans,octa-cis-undecaprenyl phosphate + 2 H+ + Rbo-P-Teichoic-Bacillus-peptidoglycan + di-trans,octa-cis-undecaprenyl diphosphate in the system. polyisoprenyl-teichoic acid--peptidoglycan teichoic acid transferase, encoded by NQ560_RS05880.
- ATP + H2O => ADP + H+ + phosphate in the system. teichoic acid transporter, encoded by NQ560_RS05780.

poly(ribitol phosphate) wall teichoic acid biosynthesis II (S. aureus)
- ditrans,octacis-undecaprenyldiphospho-N-acetyl-(N-acetylglucosaminyl)muramoyl-L-alanyl-gamma-D-isoglutaminyl-L-lysyl-(glycyl)5-D-alanyl-D-alanine + 4-O-[4-O-(D-alanyl)-2-O-(N-acetyl-glucosaminyl)-ribityl phosphate]n-(ribityl)-[di-(2R)-glycerophospho]-N-acetyl-beta-D-mannosaminyl-(1->4)-N-acetyl-alpha-D-glucosaminyl-diphospho-ditrans,octacis-undecaprenol + H2O => di-trans,octa-cis-undecaprenyl phosphate + 2 H+ + Rbo-P-Teichoic-aureus-peptidoglycan + di-trans,octa-cis-undecaprenyl diphosphate in the system. polyisoprenyl-teichoic acid--peptidoglycan teichoic acid transferase, encoded by NQ560_RS05870.

L-ascorbate degradation I (bacterial, anaerobic)
- L-ribulose 5-phosphate <=> D-xylulose 5-phosphate in the system. L-ribulose-5-phosphate 4-epimerase (EC 5.1.3.4), encoded by NQ560_RS02160.

L-lyxose degradation
- L-ribulose 5-phosphate <=> D-xylulose 5-phosphate in the system. L-ribulose-5-phosphate 4-epimerase (EC 5.1.3.4), encoded by NQ560_RS02160.

ribose phosphorylation
- ATP + D-Ribose => ADP + ribose-5-phosphate + H+ in the system. ribokinase (EC 2.7.1.15), encoded by rbsK.

5,6-dimethylbenzimidazole biosynthesis I (aerobic)
- ATP + riboflavin => ADP + FMN + H+ in the system. riboflavin kinase (EC 2.7.1.26), encoded by NQ560_RS08635.

roseoflavin biosynthesis
- ATP + riboflavin => ADP + FMN + H+ in the system. riboflavin kinase (EC 2.7.1.26), encoded by NQ560_RS08635.

oleandomycin activation/inactivation
- ATP + H2O => ADP + H+ + phosphate in the system. glucosyl-oleandomycin-exporting ATPase (EC 7.6.2.2), encoded by NQ560_RS07970 or NQ560_RS06885 or NQ560_RS09860 or NQ560_RS03380.

L-rhamnose degradation I
- ATP + CPD-16567 => ADP + H+ + L-rhamnulose 1-phosphate in the system. rhamnulokinase (EC 2.7.1.5), encoded by NQ560_RS00660.

pyridoxal 5'-phosphate biosynthesis II
- aldehydo-D-ribose 5-phosphate + D-glyceraldehyde 3-phosphate + L-glutamine => L-glutamate + H+ + pyridoxal 5'-phosphate + phosphate + 3 H2O in the system. pyridoxal 5'-phosphate synthase (EC 4.3.3.6), encoded by pdxT or pdxS.

D-arabitol degradation
- ATP + D-xylulose => ADP + H+ + D-xylulose 5-phosphate in the system. D-xylulokinase;xylulose kinase;D-xyulokinase;D-xylulose kinase (EC 2.7.1.17), encoded by xylB.

D-xylose degradation I
- ATP + D-xylulose => ADP + H+ + D-xylulose 5-phosphate in the system. D-xylulokinase;xylulose kinase;D-xyulokinase;D-xylulose kinase (EC 2.7.1.17), encoded by xylB.

xylitol degradation
- ATP + D-xylulose => ADP + H+ + D-xylulose 5-phosphate in the system. D-xylulokinase;xylulose kinase;D-xyulokinase;D-xylulose kinase (EC 2.7.1.17), encoded by xylB.

D-xylose degradation III
- D-xylonate => 2-dehydro-3-deoxy-D-arabinonate + H2O in the system. D-xylonate dehydratase (EC 4.2.1.82), encoded by NQ560_RS04390.

D-xylose degradation IV
- D-xylonate => 2-dehydro-3-deoxy-D-arabinonate + H2O in the system. D-xylonate dehydratase (EC 4.2.1.82), encoded by NQ560_RS04390.

D-xylose degradation V
- D-xylonate => 2-dehydro-3-deoxy-D-arabinonate + H2O in the system. D-xylonate dehydratase (EC 4.2.1.82), encoded by NQ560_RS04390.

ethylene glycol biosynthesis (engineered)
- D-xylonate => 2-dehydro-3-deoxy-D-arabinonate + H2O in the system. D-xylonate dehydratase (EC 4.2.1.82), encoded by NQ560_RS04390.

allantoin degradation to glyoxylate II
- (S)-ureidoglycine + H2O => ammonium + (S)-ureidoglycolate in the system. (S)-ureidoglycine aminohydrolase (EC 3.5.3.26), encoded by allE.
- (S)-ureidoglycolate + 2 H+ + H2O => 2 ammonium + CO2 + glyoxylate in the system. ureidoglycolate amidohydrolase (EC 3.5.1.116), encoded by NQ560_RS08145.

pyrimidine nucleobases salvage I
- 5-phospho-alpha-D-ribose 1-diphosphate + uracil => diphosphate + UMP in the system. uracil phosphoribosyltransferase (EC 2.4.2.9), encoded by upp.

D-galactose detoxification
- UDP-alpha-D-glucose <=> UDP-alpha-D-galactose in the system. UDP-glucose 4-epimerase;UDP-galactose 4-epimerase;UDP-D-glucose/UDP-D-galactose 4-epimerase;UDP-glucose-4-epimerase (EC 5.1.3.2), encoded by galE.

UDP-alpha-D-galactose biosynthesis
- UDP-alpha-D-glucose <=> UDP-alpha-D-galactose in the system. UDP-glucose 4-epimerase;UDP-galactose 4-epimerase;UDP-D-glucose/UDP-D-galactose 4-epimerase;UDP-glucose-4-epimerase (EC 5.1.3.2), encoded by galE.

colanic acid building blocks biosynthesis
- UDP-alpha-D-glucose <=> UDP-alpha-D-galactose in the system. UDP-glucose 4-epimerase;UDP-galactose 4-epimerase;UDP-D-glucose/UDP-D-galactose 4-epimerase;UDP-glucose-4-epimerase (EC 5.1.3.2), encoded by galE.

stachyose degradation
- UDP-alpha-D-glucose <=> UDP-alpha-D-galactose in the system. UDP-glucose 4-epimerase;UDP-galactose 4-epimerase;UDP-D-glucose/UDP-D-galactose 4-epimerase;UDP-glucose-4-epimerase (EC 5.1.3.2), encoded by galE.

methyl tert-butyl ether degradation
- tert-butyl formate + H2O => tert-butyl alcohol + formate + H+ in the system. tert-butyl formate deformylase, encoded by NQ560_RS08925. PMID 23116604.

UDP-N-acetyl-D-galactosamine biosynthesis I
- UDP-N-acetyl-alpha-D-glucosamine <=> UDP-N-acetyl-alpha-D-galactosamine in the system. UDP-N-acetylglucosamine C4-epimerase;UDP-N-acetylgalactosamine 4-epimerase;UDP-N-acetylglucosamine 4-epimerase;UDP-N-acetylglucosamine 4'-epimerase;UDP-N-acetyl-glucosamine 4-epimerase (EC 5.1.3.7), encoded by galE.

NAD biosynthesis from 2-amino-3-carboxymuconate semialdehyde
- 2 H+ + 5-phospho-alpha-D-ribose 1-diphosphate + quinolinate => CO2 + beta-nicotinate D-ribonucleotide + diphosphate in the system. quinolinate phosphoribosyl transferase (decarboxylating);quinolinate phosphoribosyltransferase (decarboxylating);nicotinate-nucleotide pyrophosphorylase (EC 2.4.2.19), encoded by nadC.

sucrose degradation V (sucrose alpha-glucosidase)
- D-glyceraldehyde 3-phosphate <=> glycerone phosphate in the system. triose phosphate isomerase;D-glyceraldehyde-3-phosphate aldose-ketose-isomerase;triosephosphate isomerase;triose-phosphate isomerase (EC 5.3.1.1), encoded by NQ560_RS08210 or tpiA.

Methanobacterium thermoautotrophicum biosynthetic metabolism
- ATP + hydrogencarbonate + pyruvate => ADP + oxaloacetate + H+ + phosphate in the system. pyruvate carboxylase (EC 6.4.1.1), encoded by NQ560_RS07230 or NQ560_RS13485 or NQ560_RS03415.

L-arginine degradation VI (arginase 2 pathway)
- (S)-1-pyrroline-5-carboxylate + NADH-P-OR-NOP + 2 H+ => NAD(P)+ + L-proline in the system. pyrroline-5-carboxylate reductase;PCA reductase (EC 1.5.1.2), encoded by proC.

L-ornithine degradation II (Stickland reaction)
- (S)-1-pyrroline-5-carboxylate + NADH-P-OR-NOP + 2 H+ => NAD(P)+ + L-proline in the system. pyrroline-5-carboxylate reductase;PCA reductase (EC 1.5.1.2), encoded by proC.

L-proline biosynthesis II (from arginine)
- (S)-1-pyrroline-5-carboxylate + NADH-P-OR-NOP + 2 H+ => NAD(P)+ + L-proline in the system. pyrroline-5-carboxylate reductase;PCA reductase (EC 1.5.1.2), encoded by proC.
- carbamoyl phosphate + L-ornithine <=> L-citrulline + H+ + phosphate in the system. L-ornithine carbamoyltransferase;ornithine carbamoyltransferase, catabolic (EC 2.1.3.3), encoded by argF.

4-amino-2-methyl-5-diphosphomethylpyrimidine biosynthesis
- 5-amino-1-(5-phospho-beta-D-ribosyl)imidazole + S-Adenosyl-L-methionine => 4-amino-2-methyl-5-(phosphooxymethyl)pyrimidine + carbon monoxide + 5'-deoxyadenosine + formate + L-methionine + 3 H+ in the system. phosphomethylpyrimidine synthase (EC 4.1.99.17), encoded by thiC.
- 4-amino-2-methyl-5-(phosphooxymethyl)pyrimidine + ATP => ADP + 4-amino-2-methyl-5-(diphosphooxymethyl)pyrimidine in the system. 4-amino-2-methyl-5-phosphomethylpyrimidine kinase;HMP-P kinase;4-amino-2-methyl-5-hydroxymethylpyrimidine phosphate kinase;hydroxymethylpyrimidine phosphate (HMP-P) kinase (EC 2.7.4.7), encoded by thiE.

4-amino-2-methyl-5-diphosphomethylpyrimidine biosynthesis (yeast)
- 4-amino-2-methyl-5-(phosphooxymethyl)pyrimidine + ATP => ADP + 4-amino-2-methyl-5-(diphosphooxymethyl)pyrimidine in the system. 4-amino-2-methyl-5-phosphomethylpyrimidine kinase;HMP-P kinase;4-amino-2-methyl-5-hydroxymethylpyrimidine phosphate kinase;hydroxymethylpyrimidine phosphate (HMP-P) kinase (EC 2.7.4.7), encoded by thiE.
- 5-phospho-beta-D-ribosylamine + L-glutamate + diphosphate <=> L-glutamine + 5-phospho-alpha-D-ribose 1-diphosphate + H2O in the system. amidophosphoribosyltransferase;phosphoribosylpyrophosphate amidotransferase (EC 2.4.2.14), encoded by purF or NQ560_RS04245.

hydroxymethylpyrimidine salvage
- ATP + 4-amino-2-methyl-5-pyrimidinemethanol => ADP + 4-amino-2-methyl-5-(phosphooxymethyl)pyrimidine + H+ in the system. HMP kinase;4-amino-2-methyl-5-hydroxymethylpyrimidine kinase;hydroxymethylpyrimidine (HMP) kinase (EC 2.7.1.49), encoded by thiE.
- 4-amino-2-methyl-5-(phosphooxymethyl)pyrimidine + ATP => ADP + 4-amino-2-methyl-5-(diphosphooxymethyl)pyrimidine in the system. 4-amino-2-methyl-5-phosphomethylpyrimidine kinase;HMP-P kinase;4-amino-2-methyl-5-hydroxymethylpyrimidine phosphate kinase;hydroxymethylpyrimidine phosphate (HMP-P) kinase (EC 2.7.4.7), encoded by thiE.

(S)-propane-1,2-diol degradation
- propanoyl-CoA + phosphate <=> CoA + propanoyl phosphate in the system. phosphate propionyltransferase;phosphate propanoyltransferase (EC 2.3.1.222), encoded by pduL. PMID 17158662.

L-cysteine biosynthesis IX (Trichomonas vaginalis)
- 2-oxoglutarate + 3-phospho-L-serine <=> 3-phosphooxypyruvate + L-glutamate in the system. phosphoserine transaminase;phosphoserine aminotransferase;3-phosphoserine aminotransferase (EC 2.6.1.52), encoded by serC.
- 3-phospho-D-glycerate + NAD+ <=> 3-phosphooxypyruvate + NADH + H+ in the system. D-3-phosphoglycerate dehydrogenase (EC 1.1.1.95), encoded by NQ560_RS08885.

L-serine biosynthesis I
- 2-oxoglutarate + 3-phospho-L-serine <=> 3-phosphooxypyruvate + L-glutamate in the system. phosphoserine transaminase;phosphoserine aminotransferase;3-phosphoserine aminotransferase (EC 2.6.1.52), encoded by serC.
- 3-phospho-D-glycerate + NAD+ <=> 3-phosphooxypyruvate + NADH + H+ in the system. D-3-phosphoglycerate dehydrogenase (EC 1.1.1.95), encoded by NQ560_RS08885.

PRPP biosynthesis
- ATP + ribose-5-phosphate <=> AMP + H+ + 5-phospho-alpha-D-ribose 1-diphosphate in the system. ribose-phosphate pyrophosphokinase;ribose-phosphate diphosphokinase (EC 2.7.6.1), encoded by NQ560_RS14405.

L-threonine biosynthesis
- O-phospho-L-homoserine + H2O => phosphate + L-threonine in the system. threonine synthase (EC 4.2.3.1), encoded by thrC.

L-threonine degradation V
- L-threonine => 2-oxobutanoate + ammonium in the system. L-threonine ammonia-lyase;threonine deaminase;threonine dehydratase;L-threonine deaminase (EC 4.3.1.19), encoded by ilvA.

propanoyl CoA degradation I
- ATP + hydrogencarbonate + propanoyl-CoA <=> ADP + (S)-methylmalonyl-CoA + H+ + phosphate in the system. propionyl-CoA carboxylase;propionyl CoA carboxylase (EC 6.4.1.3), encoded by NQ560_RS07210.

thiamine salvage II
- ATP + 5-(2-hydroxyethyl)-4-methylthiazole => ADP + H+ + 4-methyl-5-(2-phosphooxyethyl)thiazole in the system. hydroxyethylthiazole kinase (EC 2.7.1.50), encoded by thiM.
- 4-amino-2-methyl-5-(diphosphooxymethyl)pyrimidine + H+ + 4-methyl-5-(2-phosphooxyethyl)thiazole => diphosphate + thiamine phosphate in the system. TMP diphosphorylase;thiamine-phosphate diphosphorylase;thiamine monophosphate pyrophosphorylase;thiamine phosphate synthase (EC 2.5.1.3), encoded by thiE.

thiamine diphosphate biosynthesis III (Staphylococcus)
- ATP + thiamine => AMP + H+ + thiamine diphosphate in the system. thiamine pyrophosphokinase (EC 2.7.6.2), encoded by NQ560_RS11065.

thiamine diphosphate biosynthesis IV (eukaryotes)
- ATP + thiamine => AMP + H+ + thiamine diphosphate in the system. thiamine pyrophosphokinase (EC 2.7.6.2), encoded by NQ560_RS11065.
- 4-amino-2-methyl-5-(diphosphooxymethyl)pyrimidine + H+ + 4-methyl-5-(2-phosphooxyethyl)thiazole => diphosphate + thiamine phosphate in the system. TMP diphosphorylase;thiamine-phosphate diphosphorylase;thiamine monophosphate pyrophosphorylase;thiamine phosphate synthase (EC 2.5.1.3), encoded by thiE.

thiamine salvage III
- ATP + thiamine => AMP + H+ + thiamine diphosphate in the system. thiamine pyrophosphokinase (EC 2.7.6.2), encoded by NQ560_RS11065.

L-phenylalanine biosynthesis III (cytosolic, plants)
- prephenate + H+ <=> CO2 + 3-phenyl-2-oxopropanoate + H2O in the system. prephenate dehydratase (EC 4.2.1.51), encoded by pheA.

UDP-alpha-D-glucose biosynthesis I
- alpha-D-glucopyranose 1-phosphate <=> D-glucose-6-phosphate in the system. phosphoglucomutase;alpha-phosphoglucomutase (EC 5.4.2.2), encoded by NQ560_RS13700.

chitin biosynthesis
- alpha-D-glucopyranose 1-phosphate <=> D-glucose-6-phosphate in the system. phosphoglucomutase;alpha-phosphoglucomutase (EC 5.4.2.2), encoded by NQ560_RS13700.
- D-glucose-6-phosphate <=> beta-D-fructofuranose 6-phosphate in the system. phosphohexose isomerase;phosphoglucose isomerase;glucose-6-phosphate isomerase;Glucose-6-phosphate isomerase;glucose 6-phosphate isomerase (EC 5.3.1.9), encoded by NQ560_RS14670.

glycogen biosynthesis III (from alpha-maltose 1-phosphate)
- alpha-D-glucopyranose 1-phosphate <=> D-glucose-6-phosphate in the system. phosphoglucomutase;alpha-phosphoglucomutase (EC 5.4.2.2), encoded by NQ560_RS13700.

glycogen degradation II
- alpha-D-glucopyranose 1-phosphate <=> D-glucose-6-phosphate in the system. phosphoglucomutase;alpha-phosphoglucomutase (EC 5.4.2.2), encoded by NQ560_RS13700.

starch degradation III
- alpha-D-glucopyranose 1-phosphate <=> D-glucose-6-phosphate in the system. phosphoglucomutase;alpha-phosphoglucomutase (EC 5.4.2.2), encoded by NQ560_RS13700.

starch degradation V
- alpha-D-glucopyranose 1-phosphate <=> D-glucose-6-phosphate in the system. phosphoglucomutase;alpha-phosphoglucomutase (EC 5.4.2.2), encoded by NQ560_RS13700.

streptomycin biosynthesis
- alpha-D-glucopyranose 1-phosphate <=> D-glucose-6-phosphate in the system. phosphoglucomutase;alpha-phosphoglucomutase (EC 5.4.2.2), encoded by NQ560_RS13700.

L-arginine degradation II (AST pathway)
- 2-oxoglutarate + N2-succinyl-L-ornithine <=> N2-succinyl-L-glutamate 5-semialdehyde + L-glutamate in the system. succinylornithine transaminase (EC 2.6.1.81), encoded by WP_154104243.1.

cardiolipin biosynthesis II
- CDP-DAG + sn-glycerol 3-phosphate => CMP + 1-(3-sn-phosphatidyl)-sn-glycerol 3-phosphate + H+ in the system. CDP-diacylglycerol glycerol-3-phosphate 3-phosphatidyltransferase;phosphatidylglycerophosphate synthase;CDP-diacylglycerol--glycerol-3-phosphate 3-phosphatidyltransferase;phosphatidylglycerolphosphate synthase (EC 2.7.8.5), encoded by pgsA.

cardiolipin biosynthesis III
- CDP-DAG + sn-glycerol 3-phosphate => CMP + 1-(3-sn-phosphatidyl)-sn-glycerol 3-phosphate + H+ in the system. CDP-diacylglycerol glycerol-3-phosphate 3-phosphatidyltransferase;phosphatidylglycerophosphate synthase;CDP-diacylglycerol--glycerol-3-phosphate 3-phosphatidyltransferase;phosphatidylglycerolphosphate synthase (EC 2.7.8.5), encoded by pgsA.

phosphatidylglycerol biosynthesis I (plastidic)
- CDP-DAG + sn-glycerol 3-phosphate => CMP + 1-(3-sn-phosphatidyl)-sn-glycerol 3-phosphate + H+ in the system. CDP-diacylglycerol glycerol-3-phosphate 3-phosphatidyltransferase;phosphatidylglycerophosphate synthase;CDP-diacylglycerol--glycerol-3-phosphate 3-phosphatidyltransferase;phosphatidylglycerolphosphate synthase (EC 2.7.8.5), encoded by pgsA.

phosphatidylglycerol biosynthesis II (non-plastidic)
- CDP-DAG + sn-glycerol 3-phosphate => CMP + 1-(3-sn-phosphatidyl)-sn-glycerol 3-phosphate + H+ in the system. CDP-diacylglycerol glycerol-3-phosphate 3-phosphatidyltransferase;phosphatidylglycerophosphate synthase;CDP-diacylglycerol--glycerol-3-phosphate 3-phosphatidyltransferase;phosphatidylglycerolphosphate synthase (EC 2.7.8.5), encoded by pgsA.

sulfoacetaldehyde degradation I
- acetyl-CoA + phosphate <=> acetyl phosphate + CoA in the system. phosphate acetyltransferase;phosphotransacetylase (EC 2.3.1.8), encoded by pduL or pta.

sulfolactate degradation II
- acetyl-CoA + phosphate <=> acetyl phosphate + CoA in the system. phosphate acetyltransferase;phosphotransacetylase (EC 2.3.1.8), encoded by pduL or pta.

1,5-anhydrofructose degradation
- D-glucose-6-phosphate <=> beta-D-fructofuranose 6-phosphate in the system. phosphohexose isomerase;phosphoglucose isomerase;glucose-6-phosphate isomerase;Glucose-6-phosphate isomerase;glucose 6-phosphate isomerase (EC 5.3.1.9), encoded by NQ560_RS14670.

D-sorbitol biosynthesis I
- D-glucose-6-phosphate <=> beta-D-fructofuranose 6-phosphate in the system. phosphohexose isomerase;phosphoglucose isomerase;glucose-6-phosphate isomerase;Glucose-6-phosphate isomerase;glucose 6-phosphate isomerase (EC 5.3.1.9), encoded by NQ560_RS14670.

GDP-mannose biosynthesis
- D-glucose-6-phosphate <=> beta-D-fructofuranose 6-phosphate in the system. phosphohexose isomerase;phosphoglucose isomerase;glucose-6-phosphate isomerase;Glucose-6-phosphate isomerase;glucose 6-phosphate isomerase (EC 5.3.1.9), encoded by NQ560_RS14670.

formaldehyde oxidation I
- D-glucose-6-phosphate <=> beta-D-fructofuranose 6-phosphate in the system. phosphohexose isomerase;phosphoglucose isomerase;glucose-6-phosphate isomerase;Glucose-6-phosphate isomerase;glucose 6-phosphate isomerase (EC 5.3.1.9), encoded by NQ560_RS14670.

sucrose biosynthesis III
- D-glucose-6-phosphate <=> beta-D-fructofuranose 6-phosphate in the system. phosphohexose isomerase;phosphoglucose isomerase;glucose-6-phosphate isomerase;Glucose-6-phosphate isomerase;glucose 6-phosphate isomerase (EC 5.3.1.9), encoded by NQ560_RS14670.

coenzyme A biosynthesis II (eukaryotic)
- H+ + (R)-4'-phosphopantothenoyl-L-cysteine => CO2 + 4'-phosphopantetheine in the system. phosphopantothenoylcysteine decarboxylase;4'-phosphopantothenoylcysteine decarboxylase (EC 4.1.1.36), encoded by coaBC.
- ATP + 4'-phosphopantetheine + H+ => 3'-dephospho-CoA + diphosphate in the system. 4'-phosphopantetheine adenylyltransferase;pantetheine-phosphate adenylyltransferase;4'-phosphopantotheine adenylyltransferase (EC 2.7.7.3), encoded by coaD.

D-cycloserine biosynthesis
- acetyl-CoA + L-serine => O-acetyl-L-serine + CoA in the system. serine acetyltransferase;serine O-acetyltransferase (EC 2.3.1.30), encoded by cysE.

L-cysteine biosynthesis VII (from S-sulfo-L-cysteine)
- acetyl-CoA + L-serine => O-acetyl-L-serine + CoA in the system. serine acetyltransferase;serine O-acetyltransferase (EC 2.3.1.30), encoded by cysE.

seleno-amino acid biosynthesis (plants)
- acetyl-CoA + L-serine => O-acetyl-L-serine + CoA in the system. serine acetyltransferase;serine O-acetyltransferase (EC 2.3.1.30), encoded by cysE.

tetrapyrrole biosynthesis II (from glycine)
- 4 porphobilinogen + H2O => 4 ammonium + preuroporphyrinogen in the system. porphobilinogen deaminase;hydroxymethylbilane synthase (EC 2.5.1.61), encoded by hemC.

2'-deoxymugineic acid phytosiderophore biosynthesis
- ATP + L-methionine + H2O => diphosphate + phosphate + S-Adenosyl-L-methionine in the system. methionine adenosyltransferase;S-adenosylmethionine synthetase;S-adenosylmethionine synthase (EC 2.5.1.6), encoded by metK.

L-methionine degradation I (to L-homocysteine)
- ATP + L-methionine + H2O => diphosphate + phosphate + S-Adenosyl-L-methionine in the system. methionine adenosyltransferase;S-adenosylmethionine synthetase;S-adenosylmethionine synthase (EC 2.5.1.6), encoded by metK.

S-adenosyl-L-methionine biosynthesis
- ATP + L-methionine + H2O => diphosphate + phosphate + S-Adenosyl-L-methionine in the system. methionine adenosyltransferase;S-adenosylmethionine synthetase;S-adenosylmethionine synthase (EC 2.5.1.6), encoded by metK.

S-adenosyl-L-methionine cycle II
- ATP + L-methionine + H2O => diphosphate + phosphate + S-Adenosyl-L-methionine in the system. methionine adenosyltransferase;S-adenosylmethionine synthetase;S-adenosylmethionine synthase (EC 2.5.1.6), encoded by metK.

ethylene biosynthesis I (plants)
- ATP + L-methionine + H2O => diphosphate + phosphate + S-Adenosyl-L-methionine in the system. methionine adenosyltransferase;S-adenosylmethionine synthetase;S-adenosylmethionine synthase (EC 2.5.1.6), encoded by metK.

aliphatic glucosinolate biosynthesis, side chain elongation cycle
- Amino-Acids-20 + 6-(methylsulfanyl)-2-oxohexanoate <=> 2-Oxo-carboxylates + L-dihomomethionine in the system. 2-oxo-6-methylthiohexanoate aminotransferase, encoded by NQ560_RS06380.

NAD phosphorylation and dephosphorylation
- ATP + NAD+ => ADP + NADP+ + H+ in the system. NAD kinase;NAD(+) kinase (EC 2.7.1.23), encoded by NQ560_RS08475.

NAD phosphorylation and transhydrogenation
- ATP + NAD+ => ADP + NADP+ + H+ in the system. NAD kinase;NAD(+) kinase (EC 2.7.1.23), encoded by NQ560_RS08475.

NAD/NADH phosphorylation and dephosphorylation
- ATP + NAD+ => ADP + NADP+ + H+ in the system. NAD kinase;NAD(+) kinase (EC 2.7.1.23), encoded by NQ560_RS08475.

NAD/NADP-NADH/NADPH mitochondrial interconversion (yeast)
- ATP + NAD+ => ADP + NADP+ + H+ in the system. NAD kinase;NAD(+) kinase (EC 2.7.1.23), encoded by NQ560_RS08475.

peptidoglycan maturation (meso-diaminopimelate containing)
- CPD-17927 + H2O => CPD-17926 + D-alanine in the system. D-alanyl-D-alanine carboxypeptidase;peptidoglycan DD-carboxypeptidase (EC 3.4.16.4), encoded by NQ560_RS08315 or NQ560_RS08280.

S-methyl-5'-thioadenosine degradation I
- S-methyl-5'-thioadenosine + H2O => adenine + 5-(methylsulfanyl)-alpha-D-ribose in the system. 5'-methylthioadenosine nucleosidase;MTA nucleosidase (EC 3.2.2.16), encoded by NQ560_RS14680.

S-methyl-5'-thioadenosine degradation IV
- S-methyl-5'-thioadenosine + H2O => adenine + 5-(methylsulfanyl)-alpha-D-ribose in the system. 5'-methylthioadenosine nucleosidase;MTA nucleosidase (EC 3.2.2.16), encoded by NQ560_RS14680.

formaldehyde oxidation VII (THF pathway)
- (-)CH2H4folate + NADP+ <=> 5-10-METHENYL-THF-GLU-N + NADPH in the system. NADP-dependent methylene tetrahydrofolate dehydrogenase;NADP+-dependent methylenetetrahydrofolate dehydrogenase;NADP-dependent methylenetetrahydrofolate dehydrogenase;5,10-methylenetetrahydrofolate:NADP+ oxidoreductase (EC 1.5.1.5), encoded by NQ560_RS10105.
- 5-10-METHENYL-THF-GLU-N + H2O <=> FORMYL-THF-GLU-N + H+ in the system. methenyl tetrahydrofolate cyclohydrolase;methenyltetrahydrofolate cyclohydrolase;5,10-methenyltetrahydrofolate 5-hydrolase (decyclizing);5,10-methenyl-tetrahydropteroyl-[gamma-Glu] 5-hydrolase (decyclizing) (EC 3.5.4.9), encoded by NQ560_RS10105 or NQ560_RS10110.

L-histidine degradation III
- 5-10-METHENYL-THF-GLU-N + H2O <=> FORMYL-THF-GLU-N + H+ in the system. methenyl tetrahydrofolate cyclohydrolase;methenyltetrahydrofolate cyclohydrolase;5,10-methenyltetrahydrofolate 5-hydrolase (decyclizing);5,10-methenyl-tetrahydropteroyl-[gamma-Glu] 5-hydrolase (decyclizing) (EC 3.5.4.9), encoded by NQ560_RS10105 or NQ560_RS10110.

3-hydroxy-L-homotyrosine biosynthesis
- acetyl-CoA + 3-(4-hydroxyphenyl)pyruvate + H2O => CoA + 2-(4-hydroxybenzyl)-malate + H+ in the system. 2-(4-hydroxybenzyl)-malate synthase, encoded by NQ560_RS07205. PMID 22998630.

C4 photosynthetic carbon assimilation cycle, NADP-ME type
- (S)-malate + NADP+ => CO2 + NADPH + pyruvate in the system. malate dehydrogenase (oxaloacetate-decarboxylating) (NADP+) (EC 1.1.1.40), encoded by NQ560_RS11255.